One subsystem of bigg_universe (cdanielmachado/carveme), a genome-scale metabolic model of an organism or community that the file does not name: 32 reactions.
The model file names no subsystems; reactions are grouped by the subsystem or pathway that their identifiers have in BiGG, VMH, KEGG or MetaCyc, so a group may be only a fragment of its pathway.

- Acetoacetyl-ACP + H+ + NADPH ⇌ (R)-3-Hydroxybutanoyl-[acyl-carrier protein] + NADP+ in the mitochondria. 3-oxoacyl-[acyl-carrier-protein] reductase (C4:0 forming)(mitochondrial) (EC 1.1.1.100), no gene assigned.
- (R)-3-Hydroxybutanoyl-[acyl-carrier protein] ⇌ But-2-enoyl-[acyl-carrier protein] + H2O in the mitochondria. 3-hydroxyacyl-[acyl-carrier-protein] dehydratase (C4:1(2E) forming)(mitochondrial), no gene assigned.
- But-2-enoyl-[acyl-carrier protein] + H+ + NADH ⇌ Butyryl-ACP (n-C4:0ACP) + NAD+ in the mitochondria. Enoyl-[acyl-carrier-protein] reductase (NADH) (C4:0 forming)(mitochondrial), no gene assigned.
- Butyryl-ACP (n-C4:0ACP) + H+ + Malonyl-[acyl-carrier protein] ⇌ 3-Oxohexanoyl-[acyl-carrier protein] + Acyl carrier protein + CO2 in the mitochondria. 3-oxoacyl-[acyl-carrier-protein] synthase (C6:0 forming)(mitochondrial) (EC 2.3.1.86), no gene assigned.
- 3-Oxohexanoyl-[acyl-carrier protein] + H+ + NADPH ⇌ (R)-3-Hydroxyhexanoyl-[acyl-carrier protein] + NADP+ in the mitochondria. 3-oxoacyl-[acyl-carrier-protein] reductase (C6:0 forming)(mitochondrial) (EC 1.1.1.100, 2.3.1.-, 2.3.1.85), no gene assigned.
- (R)-3-Hydroxyhexanoyl-[acyl-carrier protein] ⇌ H2O + Trans-Hex-2-enoyl-[acyl-carrier protein] in the mitochondria. 3-hydroxyacyl-[acyl-carrier-protein] dehydratase (C6:1(2E) forming)(mitochondrial), no gene assigned.
- H+ + NADH + Trans-Hex-2-enoyl-[acyl-carrier protein] ⇌ Hexanoyl-ACP (n-C6:0ACP) + NAD+ in the mitochondria. Enoyl-[acyl-carrier-protein] reductase (NADH) (C6:0 forming)(mitochondrial), no gene assigned.
- H+ + Hexanoyl-ACP (n-C6:0ACP) + Malonyl-[acyl-carrier protein] ⇌ 3-Oxooctanoyl-[acyl-carrier protein] + Acyl carrier protein + CO2 in the mitochondria. 3-oxoacyl-[acyl-carrier-protein] synthase (C8:0 forming)(mitochondrial) (EC 2.3.1.86), no gene assigned.
- 3-Oxooctanoyl-[acyl-carrier protein] + H+ + NADPH ⇌ (R)-3-Hydroxyoctanoyl-[acyl-carrier protein] + NADP+ in the mitochondria. 3-oxoacyl-[acyl-carrier-protein] reductase (C8:0 forming)(mitochondrial) (EC 1.1.1.100, 2.3.1.-, 2.3.1.85), no gene assigned.
- (R)-3-Hydroxyoctanoyl-[acyl-carrier protein] ⇌ H2O + Trans-Oct-2-enoyl-[acyl-carrier protein] in the mitochondria. 3-hydroxyacyl-[acyl-carrier-protein] dehydratase (C8:1(2E) forming)(mitochondrial), no gene assigned.
- H+ + NADH + Trans-Oct-2-enoyl-[acyl-carrier protein] ⇌ NAD+ + Octanoyl-ACP (n-C8:0ACP) in the mitochondria. Enoyl-[acyl-carrier-protein] reductase (NADH) (C8:0 forming)(mitochondrial), no gene assigned.
- H+ + Malonyl-[acyl-carrier protein] + Octanoyl-ACP (n-C8:0ACP) ⇌ 3-Oxodecanoyl-[acyl-carrier protein] + Acyl carrier protein + CO2 in the mitochondria. 3-oxoacyl-[acyl-carrier-protein] synthase (C10:0 forming)(mitochondrial) (EC 2.3.1.86), no gene assigned.
- 3-Oxodecanoyl-[acyl-carrier protein] + H+ + NADPH ⇌ (R)-3-Hydroxydecanoyl-[acyl-carrier protein] + NADP+ in the mitochondria. 3-oxoacyl-[acyl-carrier-protein] reductase (C10:0 forming)(mitochondrial) (EC 1.1.1.100, 2.3.1.-, 2.3.1.85), no gene assigned.
- (R)-3-Hydroxydecanoyl-[acyl-carrier protein] ⇌ H2O + Trans-Dec-2-enoyl-[acyl-carrier protein] in the mitochondria. 3-hydroxyacyl-[acyl-carrier-protein] dehydratase (C10:1(2E) forming)(mitochondrial), no gene assigned.
- H+ + NADH + Trans-Dec-2-enoyl-[acyl-carrier protein] ⇌ Decanoyl-ACP (n-C10:0ACP) + NAD+ in the mitochondria. Enoyl-[acyl-carrier-protein] reductase (NADH) (C10:0 forming)(mitochondrial), no gene assigned.
- Decanoyl-ACP (n-C10:0ACP) + H+ + Malonyl-[acyl-carrier protein] ⇌ 3-Oxododecanoyl-[acyl-carrier protein] + Acyl carrier protein + CO2 in the mitochondria. 3-oxoacyl-[acyl-carrier-protein] synthase (C12:0 forming)(mitochondrial) (EC 2.3.1.86), no gene assigned.
- 3-Oxododecanoyl-[acyl-carrier protein] + H+ + NADPH ⇌ (R)-3-Hydroxydodecanoyl-[acyl-carrier protein] + NADP+ in the mitochondria. 3-oxoacyl-[acyl-carrier-protein] reductase (C12:0 forming)(mitochondrial) (EC 1.1.1.100, 2.3.1.-, 2.3.1.85), no gene assigned.
- (R)-3-Hydroxydodecanoyl-[acyl-carrier protein] ⇌ H2O + Trans-Dodec-2-enoyl-[acyl-carrier protein] in the mitochondria. 3-hydroxyacyl-[acyl-carrier-protein] dehydratase (C12:1(2E) forming)(mitochondrial) (EC 4.2.1.61), no gene assigned.
- H+ + NADH + Trans-Dodec-2-enoyl-[acyl-carrier protein] ⇌ Dodecanoyl-ACP (n-C12:0ACP) + NAD+ in the mitochondria. Enoyl-[acyl-carrier-protein] reductase (NADH) (C12:0 forming)(mitochondrial), no gene assigned.
- Dodecanoyl-ACP (n-C12:0ACP) + H+ + Malonyl-[acyl-carrier protein] ⇌ 3-Oxotetradecanoyl-[acyl-carrier protein] + Acyl carrier protein + CO2 in the mitochondria. 3-oxoacyl-[acyl-carrier-protein] synthase (C14:0 forming)(mitochondrial) (EC 2.3.1.86), no gene assigned.
- 3-Oxotetradecanoyl-[acyl-carrier protein] + H+ + NADPH ⇌ (R)-3-Hydroxytetradecanoyl-[acyl-carrier protein] + NADP+ in the mitochondria. 3-oxoacyl-[acyl-carrier-protein] reductase (C14:0 forming)(mitochondrial) (EC 1.1.1.100, 2.3.1.-, 2.3.1.85), no gene assigned.
- (R)-3-Hydroxytetradecanoyl-[acyl-carrier protein] ⇌ H2O + Trans-Tetradec-2-enoyl-[acyl-carrier protein] in the mitochondria. 3-hydroxyacyl-[acyl-carrier-protein] dehydratase (C14:1(2E) forming)(mitochondrial) (EC 4.2.1.61), no gene assigned.
- H+ + NADH + Trans-Tetradec-2-enoyl-[acyl-carrier protein] ⇌ Myristoyl-ACP (n-C14:0ACP) + NAD+ in the mitochondria. Enoyl-[acyl-carrier-protein] reductase (NADH) (C14:0 forming)(mitochondrial), no gene assigned.
- H+ + Malonyl-[acyl-carrier protein] + Myristoyl-ACP (n-C14:0ACP) ⇌ 3-Oxohexadecanoyl-[acyl-carrier protein] + Acyl carrier protein + CO2 in the mitochondria. 3-oxoacyl-[acyl-carrier-protein] synthase (C16:0 forming)(mitochondrial) (EC 2.3.1.86), no gene assigned.
- 3-Oxohexadecanoyl-[acyl-carrier protein] + H+ + NADPH ⇌ R-3-hydroxypalmitoyl-[acyl-carrier protein] + NADP+ in the mitochondria. 3-oxoacyl-[acyl-carrier-protein] reductase (C16:0 forming)(mitochondrial) (EC 1.1.1.100, 2.3.1.-, 2.3.1.85), no gene assigned.
- R-3-hydroxypalmitoyl-[acyl-carrier protein] ⇌ H2O + Trans-Hexadec-2-enoyl-[acyl-carrier protein] in the mitochondria. 3-hydroxyacyl-[acyl-carrier-protein] dehydratase (C16:1(2E) forming)(mitochondrial) (EC 4.2.1.61), no gene assigned.
- H+ + NADH + Trans-Hexadec-2-enoyl-[acyl-carrier protein] ⇌ NAD+ + Palmitoyl-ACP (n-C16:0ACP) in the mitochondria. Enoyl-[acyl-carrier-protein] reductase (NADH) (C16:0 forming)(mitochondrial), no gene assigned.
- H2O + Palmitoyl-ACP (n-C16:0ACP) ⇌ Acyl carrier protein + H+ + Hexadecanoate (n-C16:0) in the mitochondria. Fatty-acyl-ACP hydrolase (n-C16:0), no gene assigned.
- ATP + CoA + Hexadecanoate (n-C16:0) ⇌ AMP + Palmitoyl-CoA (n-C16:0CoA) + Diphosphate in the mitochondria. Long-chain acyl-CoA synthetase (16:0), no gene assigned.
- Holo-[carboxylase] + H2O ⇌ Apocarboxlase (no lys residue) + Biocyt c in the mitochondria. Proteolysis of btnccp, mitochondria, no gene assigned.
- Apocarboxlase (no lys residue) + L-Lysine ⇌ Apo-carboxylase + H2O + H+ in the mitochondria. Accp formation, mitochondria, no gene assigned.
- Vinylacetyl-CoA ⇌ Crotonoyl-CoA in the mitochondria. (3Z)-butenoyl-CoA isomerase, no gene assigned.

Subsystem: Fatty acid biosynthesis, mitochondria